Steroid metabolism in Homo sapiens
Subsystem of modelDecompSCT_new2 (opencobra/COBRA.papers), a genome-scale metabolic model of Homo sapiens. It holds 73 reactions and 50 genes.

1. Steryl-Sulfatase, EC 3.1.6.2
   H2O + 3Beta-Hydroxyandrost-5-En-17-One 3-Sulfate -> H+ + Sulfate + 3Beta-Hydroxyandrost-5-En-17-One
   Genes: STS

2. 3 Beta-Hydroxysteroid Dehydrogenase/Delta 5->4-Isomerase Type I, EC 5.3.3.1
   NAD+ + 3Beta-Hydroxyandrost-5-En-17-One -> H+ + NADH + Androst-4-Ene-3,17-Dione
   Genes: HSD3B2

3. 17-Beta-Hydroxysteroid Dehydrogenase, EC 1.1.1.51
   H+ + NADH + Androst-4-Ene-3,17-Dione -> NAD+ + Testosterone
   Genes: HSD17B2

4. Aromatase
   2 Oxygen + NADPH + Testosterone -> 2 H2O + NADP+ + Formate + Estradiol
   Genes: CYP19A1 or CYP19A1

5. Testicular 17-Beta-Hydroxysteroid Dehydrogenase, EC 1.1.1.51, 1.1.1.62
   H+ + NADPH + Estrone <-> NADP+ + Estradiol
   Genes: HSD17B1 or HSD17B8

6. Cytochrome P450 1B1
   Oxygen + H+ + NADPH + Estradiol -> H2O + NADP+ + 4-Hydroxyestradiol
   Genes: CYP1B1 or CYP3A4

7. UDP-Glucuronosyltransferase 1-10 Precursor, Microsomal, EC 2.4.1.17
   Estradiol + Uridine-5'-Diphosphate-Glucuronate -> Uridine Diphosphate + 17Beta-Estradiol 3-Glucosiduronic Acid
   Genes: UGT1A10 or UGT1A8

8. UDP-Glucuronosyltransferase 1-10 Precursor, Microsomal, EC 2.4.1.17
   Bilirubin + Uridine-5'-Diphosphate-Glucuronate <-> Uridine Diphosphate + Mono(Glucosyluronic Acid)Bilirubin
   Genes: UGT1A8

9. ESTRr
   Oxygen + H+ + NADPH + Estradiol -> H2O + NADP+ + Estriol

10. UDP-Glucuronosyltransferase 1-10 Precursor, Microsomal, EC 2.4.1.17
   Estriol + Uridine-5'-Diphosphate-Glucuronate -> Uridine Diphosphate + 16-Glucuronide-Estriol
   Genes: UGT2B4 or UGT1A10 or UGT2B28 or UGT1A8

11. Cytochrome P450 P450 3A43, EC 1.14.14.1
   Oxygen + H+ + NADPH + Testosterone -> H2O + NADP+ + W Hydroxy Testosterone
   Genes: CYP3A43 or CYP3A43 or CYP3A43

12. Cytochrome P450 P450 3A7
   Oxygen + H+ + NADPH + Testosterone -> H2O + NADP+ + 6-Beta-Hydroxy Testosterone
   Genes: CYP3A7

13. 3-Oxo-5-Alpha-Steroid 4-Dehydrogenase, EC 1.3.1.3
   H+ + NADPH + Testosterone -> NADP+ + 17Beta-Hydroxy-5Alpha-Androstan-3-One
   Genes: SRD5A2 or SRD5A1

14. UDP-Glucuronosyltransferase 1-10 Precursor, Microsomal
   17Beta-Hydroxy-5Alpha-Androstan-3-One + Uridine-5'-Diphosphate-Glucuronate -> 5Alpha-Dihydrotestosterone Glucuronide + Uridine Diphosphate
   Genes: UGT2B28

15. UDP-Glucuronosyltransferase 1-10 Precursor, Microsomal, EC 2.4.1.17
   Testosterone + Uridine-5'-Diphosphate-Glucuronate -> Uridine Diphosphate + Testosterone 3-Glucosiduronic Acid
   Genes: UGT1A10 or UGT2B28 or UGT1A8

16. 17Beta-Estradiol 17-Dehydrogenase, EC 1.1.1.64
   NADP+ + Testosterone <-> H+ + NADPH + Androst-4-Ene-3,17-Dione
   Genes: RDH8

17. Aromatase
   2 Oxygen + NADPH + Androst-4-Ene-3,17-Dione -> 2 H2O + NADP+ + Formate + Estrone
   Genes: CYP19A1 or CYP19A1

18. Testicular 17-Beta-Hydroxysteroid Dehydrogenase, EC 1.1.1.51, 1.1.1.62
   H+ + NADPH + Estrone -> NADP+ + Estradiol
   Genes: HSD17B7

19. 17-Beta-Hydroxysteroid Dehydrogenase, EC 1.1.1.51, 1.1.1.62
   H+ + NADH + Estrone -> NAD+ + Estradiol
   Genes: HSD17B2

20. UDP-Glucuronosyltransferase 1-10 Precursor, Microsomal, EC 2.4.1.17
   Estrone + Uridine-5'-Diphosphate-Glucuronate -> Uridine Diphosphate + Estrone 3-Glucosiduronic Acid
   Genes: UGT1A10 or UGT1A8

21. 3-Oxo-5-Alpha-Steroid 4-Dehydrogenase, EC 1.3.1.22
   H+ + NADPH + Androst-4-Ene-3,17-Dione -> NADP+ + 5Alpha-Androstane-3,17-Dione
   Genes: SRD5A1 or SRD5A2

22. 3 Alpha-Hydroxysteroid Dehydrogenase (Type 3), EC 1.1.1.50
   H+ + NADH + 5Alpha-Androstane-3,17-Dione <-> NAD+ + Androsterone
   Genes: AKR1C4

23. 17-Beta-Hydroxysteroid Dehydrogenase (Type 7)
   1.5 Oxygen + H+ + NADPH + Androsterone -> 2 H2O + NADP+ + 16Alpha-Hydroxydehydroepiandrosterone
   Genes: HSD17B7

24. 3 Beta-Hydroxysteroid Dehydrogenase Type 1
   H+ + NADH + 16Alpha-Hydroxydehydroepiandrosterone -> H2O + NAD+ + 5Alpha-Androstane-3,17-Dione
   Genes: HSD3B2

25. 3 Alpha-Hydroxysteroid Dehydrogenase (Type 3), EC 1.1.1.50
   H+ + NADPH + 5Alpha-Androstane-3,17-Dione <-> NADP+ + Androsterone
   Genes: AKR1C4

26. UDP-Glucuronosyltransferase 1-10 Precursor, Microsomal, EC 2.4.1.17
   Androsterone + Uridine-5'-Diphosphate-Glucuronate -> Uridine Diphosphate + Androsterone 3-Glucosiduronic Acid
   Genes: UGT2B7 or UGT1A10 or UGT2B28 or UGT1A8 or UGT2B17

27. 3 Beta-Hydroxysteroid Dehydrogenase Type 1
   H+ + NADPH + 16Alpha-Hydroxydehydroepiandrosterone -> H2O + NADP+ + 5Alpha-Androstane-3,17-Dione
   Genes: HSD3B2

28. Testicular 17-Beta-Hydroxysteroid Dehydrogenase, EC 1.1.1.64
   H+ + NADPH + Androst-4-Ene-3,17-Dione -> NADP+ + Testosterone
   Genes: HSD17B3

29. Hydroxylation of Androst-4-Ene-3, 17-Dione
   Oxygen + H+ + NADPH + Androst-4-Ene-3,17-Dione -> H2O + NADP+ + 19-Hydroxyandrost-4-Ene-3,17-Dione
   Genes: CYP2D6

30. Steryl-Sulfatase
   H2O + 17Alpha-Hydroxypregnenolone Sulfate <-> H+ + Sulfate + 17Alpha-Hydroxypregnenolone
   Genes: STS

31. 3 Beta-Hydroxysteroid Dehydrogenase/Delta 5->4-Isomerase Type I, EC 5.3.3.1
   NAD+ + 17Alpha-Hydroxypregnenolone -> H+ + NADH + 17Alpha-Hydroxyprogesterone
   Genes: HSD3B1

32. Cytochrome P450 17A1, EC 1.14.99.9
   0.5 Oxygen + H+ + NADPH + 17Alpha-Hydroxyprogesterone -> H2O + NADP+ + Acetaldehyde + Androst-4-Ene-3,17-Dione
   Genes: CYP17A1

33. Steroid 21-Hydroxylase, EC 1.14.13
   Oxygen + H+ + NADPH + 17Alpha-Hydroxyprogesterone -> 11-Deoxycortisol + H2O + NADP+
   Genes: CYP21A2

34. Steroid 11-Beta-Hydroxylase, EC 1.14.15.4
   11-Deoxycortisol + Oxygen + H+ + NADPH -> H2O + NADP+ + Cortisol
   Genes: CYP11B1

35. 11-Beta-Hydroxysteroid Dehydrogenase Type 1, EC 1.1.1.146
   H+ + NADPH + Cortisone <-> NADP+ + Cortisol
   Genes: HSD11B1 or HSD11B1

36. 11-Beta-Hydroxysteroid Dehydrogenase Type 2, EC 1.1.1.146
   H+ + NADH + Cortisone <-> NAD+ + Cortisol
   Genes: HSD11B2

37. 21-Deoxycortisol, Hydrogen-Donor:Oxygen Oxidoreductase (21-Hydroxylating)
   H2O + NADP+ + Cortisol -> Oxygen + H+ + NADPH + 4-Pregnene-11Beta,17Alpha-Diol-3,20-Dione
   Genes: CYP21A2 or CYP21A2 or CYP21A2

38. Steroid, Hydrogen-Donor:Oxygen Oxidoreductase (17-Alpha-Hydroxylating)
   H2O + NADP+ + 4-Pregnene-11Beta,17Alpha-Diol-3,20-Dione -> Oxygen + H+ + NADPH + 11Beta-Hydroxyprogesterone
   Genes: CYP17A1

39. 11Beta-Hydroxyprogesterone, Hydrogen-Donor:Oxygen Oxidoreductase (21-Hydroxylating)
   Oxygen + H+ + NADPH + 11Beta-Hydroxyprogesterone -> H2O + NADP+ + Corticosterone
   Genes: CYP21A2 or CYP21A2 or CYP21A2

40. Corticosterone 18-Monooxygenase
   Oxygen + H+ + NADPH + Corticosterone -> H2O + NADP+ + 18-Hydroxycorticosterone
   Genes: CYP11B2

41. Corticosterone 18-Monooxygenase
   Oxygen + H+ + NADPH + 18-Hydroxycorticosterone -> 2 H2O + NADP+ + Aldosterone
   Genes: CYP11B2

42. 11Beta-Hydroxysteroid Dehydrogenase
   NADP+ + Cortisol -> H+ + NADPH + Cortisone
   Genes: HSD11B1

43. Steroid, Reduced-Adrenal-Ferredoxin:Oxygen Oxidoreductase (11-Hydroxylating)
   Oxygen + H+ + NADPH + 17Alpha-Hydroxyprogesterone -> H2O + NADP+ + 4-Pregnene-11Beta,17Alpha-Diol-3,20-Dione
   Genes: CYP11B1 or CYP11B2

44. Cytochrome P450 17A1, EC 1.14.99.9
   0.5 Oxygen + H+ + NADPH + 17Alpha-Hydroxypregnenolone -> H2O + NADP+ + Acetaldehyde + 3Beta-Hydroxyandrost-5-En-17-One
   Genes: CYP17A1

45. 17Alpha-Hydroxypregnenolone, Hydrogen-Donor:Oxygen Oxidoreductase (21-Hydroxylating)
   Oxygen + H+ + NADPH + 17Alpha-Hydroxypregnenolone -> H2O + NADP+ + 17Alpha,21-Dihydroxypregnenolone
   Genes: CYP21A2 or CYP21A2 or CYP21A2

46. 3Beta-Hydroxy-Delta5-Steroid Dehydrogenase
   NAD+ + 17Alpha,21-Dihydroxypregnenolone -> 11-Deoxycortisol + H+ + NADH
   Genes: HSD3B1 or HSD3B2

47. 17Alpha, 21-Dihydroxypregnenolone:Oxygen Oxidoreductase (11-Hydroxylating)
   Oxygen + 2 H+ + Reduced-Ferredoxin + 17Alpha,21-Dihydroxypregnenolone -> H2O + Oxidized-Ferredoxin + 11Beta,17Alpha,21-Trihydroxypregnenolone
   Genes: CYP11B1 or CYP11B2

48. 3Beta-Hydroxy-Delta5-Steroid Dehydrogenase
   NAD+ + 11Beta,17Alpha,21-Trihydroxypregnenolone -> H+ + NADH + Cortisol
   Genes: HSD3B1 or HSD3B2

49. Steryl-Sulfatase
   H2O + Cholesterol Sulfate <-> H+ + Sulfate + Cholesterol
   Genes: STS

50. MAR01924
   Cholesterol + Star -> Cholesterol-Star
   Genes: STARD7 or STARD8 or STARD13 or STAR or STARD9 or STARD4 or STARD5 or STARD6 or STARD10

51. MAR01926
   Cholesterol-Star -> Cholesterol + Star

52. Steryl-Sulfatase
   H2O + Pregnenolone Sulfate <-> H+ + Sulfate + Pregnenolone
   Genes: STS

53. 3 Beta-Hydroxysteroid Dehydrogenase/Delta 5->4-Isomerase Type I, EC 5.3.3.1
   NAD+ + Pregnenolone -> H+ + NADH + Progesterone
   Genes: HSD3B1

54. Aldo-Keto Reductase Family 1, Member C1 (Chlordecone Reductase, EC 1.1.1.149
   H+ + NADPH + Progesterone -> NADP+ + (20S)-20-Hydroxypregn-4-En-3-One
   Genes: AKR1C1

55. MAR10066
   NAD+ + (20S)-20-Hydroxypregn-4-En-3-One -> H+ + NADH + Progesterone
   Genes: AKR1C1

56. Cytochrome P450 17A1, EC 1.14.99.9
   Oxygen + H+ + NADPH + Progesterone -> H2O + NADP+ + 17Alpha-Hydroxyprogesterone
   Genes: CYP17A1

57. Steroid 21-Hydroxylase, EC 1.14.13
   Oxygen + H+ + NADPH + Progesterone -> 11-Deoxycorticosterone + H2O + NADP+
   Genes: CYP21A2

58. Steroid 11-Beta-Hydroxylase
   11-Deoxycorticosterone + Oxygen + H+ + NADPH -> H2O + NADP+ + Corticosterone
   Genes: CYP11B1

59. Steroid 11-Beta-Hydroxylase
   11-Deoxycorticosterone + 2 Oxygen + H+ + NADPH -> 2 H2O + NADP+ + Aldosterone
   Genes: CYP11B2

60. 11-Deoxycorticosterone, Reduced Ferredoxin:Oxygen Oxidoreductase (11-Hydroxylating)
   11-Deoxycorticosterone + Oxygen + 2 H+ + Reduced-Ferredoxin -> H2O + Corticosterone + Oxidized-Ferredoxin
   Genes: CYP11B1 or CYP11B2

61. Progesterone, Reduced Ferredoxin:Oxygen Oxidoreductase (11-Hydroxylating)
   Oxygen + H+ + NADPH + Progesterone -> H2O + NADP+ + 11Beta-Hydroxyprogesterone
   Genes: CYP11B1 or CYP11B2

62. Transferred to 1.3.1.30 And 1.3.1.22
   NADP+ + 5Alpha-Pregnane-3,20-Dione <-> H+ + NADPH + Progesterone

63. Cytochrome P450 17A1, EC 1.14.99.9
   Oxygen + H+ + NADPH + Pregnenolone -> H2O + NADP+ + 17Alpha-Hydroxypregnenolone
   Genes: CYP17A1

64. Formation of 21-Hydroxypregnenolone
   Oxygen + H+ + NADPH + Pregnenolone -> H2O + NADP+ + 21-Hydroxypregnenolone
   Genes: CYP21A2

65. Pregnenolone, Hydrogen-Donor:Oxygen Oxidoreductase (21-Hydroxylating)
   Oxygen + H+ + NADPH + Pregnenolone -> H2O + NADP+ + 21-Hydroxypregnenolone
   Genes: CYP21A2 or CYP21A2 or CYP21A2

66. 3Beta-Hydroxy-Delta5-Steroid Dehydrogenase
   NAD+ + 21-Hydroxypregnenolone -> 11-Deoxycorticosterone + H+ + NADH
   Genes: HSD3B1 or HSD3B2

67. 3Beta-Hydroxy-Delta5-Steroid Dehydrogenase
   NAD+ + Pregnenolone -> H+ + NADH + Pregn-5-Ene-3,20-Dione
   Genes: HSD3B1 or HSD3B2

68. Steroid Delta-Isomerase
   Pregn-5-Ene-3,20-Dione -> Progesterone
   Genes: HSD3B1 or HSD3B2

69. Steryl-Sulfatase, EC 3.1.6.2
   H2O + Estrone 3-Sulfate -> H+ + Sulfate + Estrone
   Genes: STS

70. UDP-Glucuronosyltransferase 1-10 Precursor, Microsomal, EC 2.4.1.95
   Bilirubin + 2 Uridine-5'-Diphosphate-Glucuronate -> 2 Uridine Diphosphate + Bis(Beta-Glucosyluronate)Bilirubin
   Genes: UGT1A10 or UGT1A8 or UGT1A6 or UGT1A5 or UGT1A9 or UGT1A1 or UGT1A3 or UGT1A7 or UGT1A4

71. UDP-Glucuronosyltransferase 1-10 Precursor, Microsomal, EC 2.4.1.17
   Uridine-5'-Diphosphate-Glucuronate + 3Alpha-Hydroxy-5Beta-Androstan-17-One -> Uridine Diphosphate + 3Alpha-Hydroxy-5Beta-Androstan-17-One 3-Glucosiduronic Acid
   Genes: UGT1A10 or UGT1A8

72. ESTR2r
   H+ + NADH + 16Alpha-Hydroxyestrone -> NAD+ + Estriol

73. 3-Hydroxyacyl Coenzyme A Dehydrogenase
   NAD+ + (24R,25R)-3Alpha,7Alpha,12Alpha,24-Tetrahydroxy-5Beta-Cholestan-26-Oyl Coenzyme A <-> H+ + NADH + 3A,7A,12A-Trihydroxy-5B-24-Oxocholestanoyl Coenzyme A
   Genes: HSD17B10 or HADHA or HADH

Genes: AKR1C1, HSD11B1, HSD11B2, HSD17B1, HSD17B8, HSD17B2, HSD17B7, AKR1C4, HSD3B1, HSD3B2, CYP11B1, CYP11B2, CYP17A1, CYP19A1, CYP1B1, CYP3A4, CYP21A2, CYP3A43, CYP3A7, SRD5A1, SRD5A2, STS, UGT1A8, UGT1A10, UGT1A6, UGT1A5, UGT1A9, UGT1A1, UGT1A3, UGT1A7, UGT1A4, UGT2B7, UGT2B28, UGT2B17, UGT2B4, RDH8, HSD17B3, CYP2D6, HSD17B10, HADHA, HADH, STARD7, STARD8, STARD13, STAR, STARD9, STARD4, STARD5, STARD6, STARD10